Cardiolipin Biosynthesis CL(18:2(9Z,12Z)/20:2(11Z,14Z)/20:2(11Z,14Z)/20:2(11Z,14Z)) (SMP0296036)

Organism: Mus musculus
Category: Metabolite Pathway / Metabolic

Description:
Cardiolipin (CL) is an important component of the inner mitochondrial membrane where it constitutes about 20% of the total lipid composition. It is essential for the optimal function of numerous enzymes that are involved in mitochondrial energy metabolism (Wikipedia). Cardiolipin biosynthesis occurs mainly in the mitochondria, but there also exists an alternative synthesis route for CDP-diacylglycerol that takes place in the endoplasmic reticulum. This second route may supplement this pathway. All membrane-localized enzymes are coloured dark green in the image. First, dihydroxyacetone phosphate (or glycerone phosphate) from glycolysis is used by the cytosolic enzyme glycerol-3-phosphate dehydrogenase [NAD(+)] to synthesize sn-glycerol 3-phosphate. Second, the mitochondrial outer membrane enzyme glycerol-3-phosphate acyltransferase esterifies an acyl-group to the sn-1 position of sn-glycerol 3-phosphate to form 1-acyl-sn-glycerol 3-phosphate (lysophosphatidic acid or LPA). Third, the enzyme 1-acyl-sn-glycerol-3-phosphate acyltransferase converts LPA into phosphatidic acid (PA or 1,2-diacyl-sn-glycerol 3-phosphate) by esterifying an acyl-group to the sn-2 position of the glycerol backbone. PA is then transferred to the inner mitochondrial membrane to continue cardiolipin synthesis. Fourth, magnesium-dependent phosphatidate cytidylyltransferase catalyzes the conversion of PA into CDP-diacylglycerol. Fifth, CDP-diacylglycerol--glycerol-3-phosphate 3-phosphatidyltransferase synthesizes phosphatidylglycerophosphate (PGP). Sixth, phosphatidylglycerophosphatase and protein-tyrosine phosphatase dephosphorylates PGP to form phosphatidylglycerol (PG). Last, cardiolipin synthase catalyzes the synthesis of cardiolipin by transferring a phosphatidyl group from a second CDP-diacylglycerol to PG. It requires a divalent metal cation cofactor.

Reactions among these elements:
1. Dihydroxyacetone phosphate + NADH => Glycerol 3-phosphate + NAD; catalyst: Glycerol-3-phosphate dehydrogenase [NAD(+)], cytoplasmic (Gpd1)
2. Linoleoyl-CoA + Glycerol 3-phosphate => Coenzyme A + LysoPA(18:2(9Z,12Z)/0:0); catalyst: Glycerol-3-phosphate acyltransferase (Gpam), glycerol-3-phosphate acyltransferase
3. LysoPA(18:2(9Z,12Z)/0:0) + Eicosadienoyl-CoA => Coenzyme A + PA(18:2(9Z,12Z)/20:2(11Z,14Z)); catalyst: 1-Acyl-sn-glycerol-3-phosphate acyltransferase epsilon

Proteins:
Glycerol-3-phosphate dehydrogenase [NAD(+)], cytoplasmic (Gpd1, P13707); Glycerol-3-phosphate dehydrogenase [NAD(+)], cytoplasmic (Gpd1, Q5DTS5); 1-Acyl-sn-glycerol-3-phosphate acyltransferase epsilon (Agpat5, Q9D1E8); 1-acyl-sn-glycerol-3-phosphate acyltransferase epsilon (Agpat5, Q8CGN6); Phosphatidate cytidylyltransferase 2 (Cds2, Q99L43); Phosphatidate cytidylyltransferase 2 (Cds2, Q6NSU1); CDP-diacylglycerol--glycerol-3-phosphate 3-phosphatidyltransferase, mitochondrial (Pgs1, Q8BHF7); CDP-diacylglycerol--glycerol-3-phosphate 3-phosphatidyltransferase, mitochondrial (Pgs1, Q8R4R7); Phosphatidylglycerophosphatase and protein-tyrosine phosphatase 1 (Ptpmt1, Q66GT5); Phosphatidylglycerophosphatase and protein-tyrosine phosphatase 1 (Ptpmt1, Q9D622); Glycerol-3-phosphate acyltransferase; Cardiolipin synthase

Genes in the diagram:
Gpam, Crls1

Metabolites:
Coenzyme A; Cytidine monophosphate; Cytidine triphosphate; Dihydroxyacetone phosphate; Eicosadienoyl-CoA; Glycerol 3-phosphate; Hydrogen Ion; Linoleoyl-CoA; LysoPA(18:2(9Z,12Z)/0:0); NAD; NADH; PA(18:2(9Z,12Z)/20:2(11Z,14Z)); PG(16:0/16:0); Phosphate; Pyrophosphate; Water

References:
PMID 3027100, PMID 3755721, PMID 3015943, PMID 1721057, PMID 16682971, PMID 16141072